A KEGG organism pathway
Organism: Pseudoalteromonas sp. A25 (Prokaryotes > Bacteria > other Gammaproteobacteria > Pseudoalteromonas)
Projected from a reference pathway through KEGG orthologs, so not all of it need apply to this organism.

[Reaction sequence 1]
Step 1: Cob(II)yrinate a,c diamide => Adenosyl cobyrinate a,c diamide. 2 ATP + 2 Cob(II)yrinate a,c diamide + [Reduced NADPH---hemoprotein reductase] <=> 2 Triphosphate + 2 Adenosyl cobyrinate a,c diamide + [Oxidized NADPH---hemoprotein reductase] (R12184, EC 2.5.1.17). Catalysed by cob(I)alamin adenosyltransferase: PA25_06970.
Step 2: Adenosyl cobyrinate a,c diamide => Adenosyl cobyrinate hexaamide. Adenosyl cobyrinate a,c diamide + 4 L-Glutamine + 4 ATP + 4 H2O <=> Adenosyl cobyrinate hexaamide + 4 L-Glutamate + 4 Orthophosphate + 4 ADP (R05225, EC 6.3.5.10). Catalysed by adenosylcobyric acid synthase: cobQ (PA25_06960).
Step 3: Adenosyl cobyrinate hexaamide => Adenosyl cobinamide. ATP + Adenosyl cobyrinate hexaamide + (R)-1-Aminopropan-2-ol <=> ADP + Orthophosphate + Adenosyl cobinamide (R07302, EC 6.3.1.10). Catalysed by adenosylcobinamide-phosphate synthase: PA25_25870.
Step 4: Adenosyl cobinamide => Adenosyl cobinamide phosphate. Adenosyl cobinamide + ATP <=> Adenosyl cobinamide phosphate + ADP (R05221, EC 2.7.1.156). Catalysed by adenosylcobinamide kinase / adenosylcobinamide-phosphate guanylyltransferase: cobP (PA25_06950). Alternatively: Adenosyl cobinamide + GTP <=> Adenosyl cobinamide phosphate + GDP (R06558, EC 2.7.1.156). Catalysed by adenosylcobinamide kinase / adenosylcobinamide-phosphate guanylyltransferase: cobP.
* Alternative to steps 3-4: Adenosyl cobyrinate hexaamide => Adenosyl cobinamide phosphate. Adenosyl cobyrinate hexaamide + D-1-Aminopropan-2-ol O-phosphate + ATP <=> Adenosyl cobinamide phosphate + ADP + Orthophosphate (R06529, EC 6.3.1.10). Catalysed by adenosylcobinamide-phosphate synthase: PA25_25870.
Step 5: Adenosyl cobinamide phosphate => Adenosine-GDP-cobinamide. Adenosyl cobinamide phosphate + GTP <=> Adenosine-GDP-cobinamide + Diphosphate (R05222, EC 2.7.7.62). Catalysed by adenosylcobinamide kinase / adenosylcobinamide-phosphate guanylyltransferase: cobP.
Step 6: New starting compound: Dimethylbenzimidazole => N1-(5-Phospho-alpha-D-ribosyl)-5,6-dimethylbenzimidazole. Nicotinate D-ribonucleotide + Dimethylbenzimidazole <=> Nicotinate + N1-(5-Phospho-alpha-D-ribosyl)-5,6-dimethylbenzimidazole + H+ (R04148, EC 2.4.2.21). Catalysed by nicotinate-nucleotide--dimethylbenzimidazole phosphoribosyltransferase: cobT (PA25_06930).
Step 7: N1-(5-Phospho-alpha-D-ribosyl)-5,6-dimethylbenzimidazole => alpha-Ribazole. N1-(5-Phospho-alpha-D-ribosyl)-5,6-dimethylbenzimidazole + H2O <=> alpha-Ribazole + Orthophosphate (R04594, EC 3.1.3.73). Catalysed by alpha-ribazole phosphatase: PA25_06900.
Step 8: Adenosine-GDP-cobinamide + alpha-Ribazole => Cobamide coenzyme. Cobamide coenzyme + GMP <=> Adenosine-GDP-cobinamide + alpha-Ribazole (R05223, EC 2.7.8.26). Catalysed by adenosylcobinamide-GDP ribazoletransferase: cobS (PA25_06940).

[Reaction sequence 2 (genes listed for only part of it)]
Step 1: L-Glutamate => L-Glutamyl-tRNA(Glu). tRNA(Glu) + L-Glutamate + ATP <=> L-Glutamyl-tRNA(Glu) + Diphosphate + AMP (R05578, EC 6.1.1.17). Catalysed by glutamyl-tRNA synthetase: gltX (PA25_26470).
Step 2: L-Glutamyl-tRNA(Glu) => (S)-4-Amino-5-oxopentanoate. L-Glutamyl-tRNA(Glu) + NADPH + H+ <=> (S)-4-Amino-5-oxopentanoate + tRNA(Glu) + NADP+ (R04109, EC 1.2.1.70). Catalysed by glutamyl-tRNA reductase: hemA (PA25_23760).
Step 3: (S)-4-Amino-5-oxopentanoate => 5-Aminolevulinate. 5-Aminolevulinate <=> (S)-4-Amino-5-oxopentanoate (R02272, EC 5.4.3.8). Catalysed by glutamate-1-semialdehyde 2,1-aminomutase: hemL (PA25_06670), PA25_10810.
Step 4: 5-Aminolevulinate => Porphobilinogen. 2 5-Aminolevulinate <=> Porphobilinogen + 2 H2O (R00036, EC 4.2.1.24). Catalysed by porphobilinogen synthase: hemB (PA25_31550).
Step 5: Porphobilinogen => Hydroxymethylbilane. 4 Porphobilinogen + H2O <=> Hydroxymethylbilane + 4 Ammonia (R00084, EC 2.5.1.61). Catalysed by hydroxymethylbilane synthase: hemC (PA25_00760).
Step 6: Hydroxymethylbilane => Uroporphyrinogen III. Reaction R03165. No gene is listed for this step.
Step 7: Uroporphyrinogen III => Coproporphyrinogen III. Uroporphyrinogen III <=> Coproporphyrinogen III + 4 CO2 (R03197, EC 4.1.1.37). Catalysed by uroporphyrinogen decarboxylase: hemE (PA25_01350).
Step 8: Coproporphyrinogen III => Protoporphyrinogen IX. Coproporphyrinogen III + Oxygen <=> Protoporphyrinogen IX + 2 CO2 + 2 H2O (R03220, EC 1.3.3.3). Catalysed by coproporphyrinogen III oxidase: hemF (PA25_00250). Alternatively: Coproporphyrinogen III + 2 S-Adenosyl-L-methionine <=> Protoporphyrinogen IX + 2 CO2 + 2 L-Methionine + 2 5'-Deoxyadenosine (R06895, EC 1.3.98.3). Catalysed by oxygen-independent coproporphyrinogen III oxidase: PA25_02170.
Step 9: Protoporphyrinogen IX => Protoporphyrin. Protoporphyrinogen IX + 3 Acceptor <=> Protoporphyrin + 3 Reduced acceptor (R12605, EC 1.3.99.-). Catalysed by protoporphyrinogen IX oxidase: PA25_06690.
Step 10: Protoporphyrin => Heme. Protoporphyrin + Fe2+ <=> Heme + 2 H+ (R00310, EC 4.98.1.1). Catalysed by protoporphyrin/coproporphyrin ferrochelatase: hemH2 (PA25_36500).

[Reaction sequence 3 (genes listed for only part of it)]
Step 1: L-Glutamyl-tRNA(Glu) => (S)-4-Amino-5-oxopentanoate. Reaction R04109 (hemA), as in step 2 of reaction sequence 2.
Step 2: (S)-4-Amino-5-oxopentanoate => 5-Aminolevulinate. Reaction R02272 (hemL, PA25_10810), as in step 3 of reaction sequence 2.
Step 3: 5-Aminolevulinate => Porphobilinogen. Reaction R00036 (hemB), as in step 4 of reaction sequence 2.
Step 4: Porphobilinogen => Hydroxymethylbilane. Reaction R00084 (hemC), as in step 5 of reaction sequence 2.
Step 5: Hydroxymethylbilane => Uroporphyrinogen III. Reaction R03165. No gene is listed for this step.
Step 6: Uroporphyrinogen III => Precorrin 2. 2 S-Adenosyl-L-methionine + Uroporphyrinogen III <=> 2 S-Adenosyl-L-homocysteine + Precorrin 2 (R03194, EC 2.1.1.107). Catalysed by uroporphyrin-III C-methyltransferase / precorrin-2 dehydrogenase / sirohydrochlorin ferrochelatase: cysG2 (PA25_31170).
Step 7: Precorrin 2 => Sirohydrochlorin. Precorrin 2 + NAD+ <=> Sirohydrochlorin + NADH + H+ (R03947, EC 1.3.1.76). Catalysed by uroporphyrin-III C-methyltransferase / precorrin-2 dehydrogenase / sirohydrochlorin ferrochelatase: cysG2.
Step 8: Sirohydrochlorin => Siroheme. Siroheme + 2 H+ <=> Fe2+ + Sirohydrochlorin (R02864, EC 4.99.1.4). Catalysed by uroporphyrin-III C-methyltransferase / precorrin-2 dehydrogenase / sirohydrochlorin ferrochelatase: cysG2.

[Further reactions]
* Coproporphyrin III => Fe-coproporphyrin III. Fe-coproporphyrin III + 2 H+ <=> Coproporphyrin III + Fe2+ (R11329, EC 4.99.1.9). Catalysed by protoporphyrin/coproporphyrin ferrochelatase: hemH2.
* Cob(I)yrinate a,c diamide => Adenosyl cobyrinate a,c diamide. Cob(I)yrinate a,c diamide + ATP <=> Adenosyl cobyrinate a,c diamide + Triphosphate (R05220, EC 2.5.1.17). Catalysed by cob(I)alamin adenosyltransferase: PA25_06970.
* Uroporphyrinogen I => Coproporphyrinogen I. Uroporphyrinogen I <=> Coproporphyrinogen I + 4 CO2 (R04972, EC 4.1.1.37). Catalysed by uroporphyrinogen decarboxylase: hemE.
* Fe2+ => Fe3+. Oxygen + 4 Fe2+ + 4 H+ <=> 4 Fe3+ + 2 H2O (R00078, EC 1.16.3.1). Catalysed by bacterioferritin: brf1_1 (PA25_34510), bfr (PA25_34520), brf1_2 (PA25_35200), brf2 (PA25_35210).
* Heme => Heme O. Heme + H2O + trans,trans-Farnesyl diphosphate <=> Heme O + Diphosphate (R07411, EC 2.5.1.141). Catalysed by heme o synthase: cyoE1 (PA25_28120).
* Heme O => Heme A. Heme O + H2O + 2 Acceptor <=> Heme A + 2 Reduced acceptor (R07412, EC 1.17.99.9). Catalysed by heme a synthase: ctaA (PA25_28130).
* Heme => Biliverdin-IX-delta + Fe2+. Heme + 3 Reduced acceptor + 3 Oxygen <=> Biliverdin-IX-delta + CO + Fe2+ + 3 Acceptor + 3 H2O (R11816, EC 1.14.99.58). Catalysed by heme oxygenase (biliverdin-IX-beta and delta-forming): PA25_21780.
* Heme => Biliverdin-IX-beta + Fe2+. Heme + 3 Reduced acceptor + 3 Oxygen <=> Biliverdin-IX-beta + CO + Fe2+ + 3 Acceptor + 3 H2O (R11817, EC 1.14.99.58). Catalysed by heme oxygenase (biliverdin-IX-beta and delta-forming): PA25_21780.
* Cob(I)alamin => Cobamide coenzyme. ATP + Cob(I)alamin <=> Triphosphate + Cobamide coenzyme (R01492, EC 2.5.1.17). Catalysed by cob(I)alamin adenosyltransferase: PA25_06970.
* Cobinamide => Adenosyl cobinamide. ATP + Cobinamide <=> Triphosphate + Adenosyl cobinamide (R07268, EC 2.5.1.17). Catalysed by cob(I)alamin adenosyltransferase: PA25_06970.

The pathway described above: Porphyrin metabolism - Pseudoalteromonas sp. A25
KEGG pathway psaz00860
Class: Metabolism > Metabolism of cofactors and vitamins

[Modules complete in this genome]
* Cobalamin biosynthesis, cobyrinate a,c-diamide => cobalamin (M00122)
